One subsystem of AGORA2 Streptococcus agalactiae MRI Z1 198, a genome-scale metabolic model of Streptococcus agalactiae MRI Z1 198, version 2.01: 18 reactions and 2 genes.

- L-alanyl-L-aspartate + H2O <=> L-alanine + L-aspartate in the cytosol. Hydrolysis of L-alanyl-L-aspartate (EC 3.4.11.23), encoded by QOR44_RS04050 or SAG0111_RS115700.
- L-alanyl-L-glutamine + H2O <=> L-alanine + L-glutamine in the cytosol. Hydrolysis of L-alanyl-L-glutamine (EC 3.4.11.23), encoded by SAG0111_RS115700 or QOR44_RS04050.
- L-alanyl-L-glutamate + H2O <=> L-alanine + L-glutamate in the cytosol. Hydrolysis of L-alanyl-L-glutamate (EC 3.4.11.23), encoded by SAG0111_RS115700 or QOR44_RS04050.
- L-alanylglycine + H2O <=> L-alanine + Glycine in the cytosol. Hydrolysis of L-alanylglycine (EC 3.4.11.23), encoded by QOR44_RS04050 or SAG0111_RS115700.
- L-alanyl-L-histidine + H2O <=> L-alanine + L-histidine in the cytosol. Hydrolysis of L-alanyl-L-histidine (EC 3.4.11.23), encoded by QOR44_RS04050 or SAG0111_RS115700.
- L-alanyl-L-leucine + H2O <=> L-alanine + L-leucine in the cytosol. Hydrolysis of L-alanyl-L-leucine (EC 3.4.11.23), encoded by SAG0111_RS115700 or QOR44_RS04050.
- L-alanyl-L-threonine + H2O <=> L-alanine + L-threonine in the cytosol. Hydrolysis of L-alanyl-L-threonine (EC 3.4.11.23), encoded by QOR44_RS04050 or SAG0111_RS115700.
- H2O + L-methionyl-L-alanine <=> L-alanine + L-methionine in the cytosol. Hydrolysis of L-methionyl-L-alanine (EC 3.4.11.23), encoded by QOR44_RS04050 or SAG0111_RS115700.
- Glycyl-L-methionine + H2O <=> Glycine + L-methionine in the cytosol. Hydrolysis of Glycyl-L-methionine (EC 3.4.11.23), encoded by QOR44_RS04050 or SAG0111_RS115700.
- Glycyl-L-asparagine + H2O <=> L-asparagine + Glycine in the cytosol. Hydrolysis of Glycyl-L-asparagine (EC 3.4.11.23), encoded by QOR44_RS04050 or SAG0111_RS115700.
- Glycyl-L-aspartate + H2O <=> L-aspartate + Glycine in the cytosol. Hydrolysis of Glycyl-L-aspartate (EC 3.4.11.23), encoded by SAG0111_RS115700 or QOR44_RS04050.
- Glycyl-L-glutamine + H2O <=> L-glutamine + Glycine in the cytosol. Hydrolysis of Glycyl-L-glutamine (EC 3.4.11.23), encoded by SAG0111_RS115700 or QOR44_RS04050.
- Glycyl-L-glutamate + H2O <=> L-glutamate + Glycine in the cytosol. Hydrolysis of Glycyl-L-glutamate (EC 3.4.11.23), encoded by QOR44_RS04050 or SAG0111_RS115700.
- Glycylleucine + H2O <=> Glycine + L-leucine in the cytosol. Hydrolysis of Glycylleucine (EC 3.4.11.2), encoded by SAG0111_RS115700 or QOR44_RS04050.
- Glycylphenylalanine + H2O <=> Glycine + L-phenylalanine in the cytosol. Hydrolysis of Glycylphenylalanine (EC 3.4.11.2), encoded by SAG0111_RS115700 or QOR44_RS04050.
- Glycylproline + H2O <=> Glycine + L-proline in the cytosol. Hydrolysis of Prolylglycine (EC 3.4.13.18), encoded by SAG0111_RS115700 or QOR44_RS04050.
- Glycyl-L-tyrosine + H2O <=> Glycine + L-tyrosine in the cytosol. Hydrolysis of Glycyl-L-tyrosine (EC 3.4.11.23), encoded by QOR44_RS04050 or SAG0111_RS115700.
- Gly-Cys + H2O => L-cysteine + Glycine in the cytosol. Gly-Cys aminopeptidase, encoded by SAG0111_RS115700 or QOR44_RS04050.

Genes: QOR44_RS04050, SAG0111_RS115700

Subsystem: Peptide metabolism